Amino acid metabolism: Valine, Leucine and Isoleucine biosynthesis in an organism or community that the file does not name
Subsystem of SRR9206346.asm1 (Gibbons-Lab/2021_microbiome_course_data), a genome-scale metabolic model of an organism or community that the file does not name. It holds 3 reactions and 2 genes.
The model file names no subsystems; reactions are grouped by the subsystem or pathway that their identifiers have in BiGG, VMH, KEGG or MetaCyc, so a group may be only a fragment of its pathway.

1. Acetolactate synthase (step 2) (ACLSb)
   2-(alpha-Hydroxyethyl)thiamine diphosphate + Pyruvate -> (S)-2-Acetolactate + Thiamine diphosphate  (cytosol)
   Genes: k141_56_32

2. Ketol-acid reductoisomerase (KARI_1)
   (S)-2-Aceto-2-hydroxybutanoate -> (R)-3-Hydroxy-3-methyl-2-oxopentanoate  (cytosol)
   Genes: k141_56_34

3. Ketol-acid reductoisomerase, (R)-2,3-Dihydroxy-3-methylpentanoate forming (KARI_23dhmp_1)
   (R)-3-Hydroxy-3-methyl-2-oxopentanoate + H+ + NADPH -> (R)-2,3-Dihydroxy-3-methylpentanoate + NADP+  (cytosol)
   Genes: k141_56_34